One subsystem of 168.12 (emmamglass/PATHGENN), a genome-scale metabolic model of Treponema pallidum subsp. pertenue: 4 reactions and 4 genes.
The model file names no subsystems; reactions are grouped by the subsystem or pathway that their identifiers have in BiGG, VMH, KEGG or MetaCyc, so a group may be only a fragment of its pathway.
Gene identifiers with a prefix, such as tpa:TP_1027, appear to be sequence matches in KEGG and can belong to other species.

1. 5-fluorouridine:phosphate alpha-D-ribosyltransferase, EC 2.4.2.3
   Ribose 1-phosphate + 5-FU → 5-Fluorouridine + Phosphate  (cytosol)
   Genes: tpa:TP_1027

2. ATP:5-fluorouridine 5'-phosphotransferase, EC 2.7.1.48
   ATP + 5-Fluorouridine ⇌ 5-Fluorouridine monophosphate + ADP + H+  (cytosol)
   Genes: tpc:TPECDC2_0667

3. 5'-deoxy-5-fluorocytidine aminohydrolase, EC 3.5.4.5
   5'-Deoxy-5-fluorocytidine + H2O + H+ ⇌ Doxifluridine + NH3  (cytosol)
   Genes: dau:Daud_2046

4. 6-thioinosine 5'-monophosphate:NAD+ oxidoreductase, EC 1.1.1.205
   6-Thioinosine 5'-monophosphate + H2O + NAD ⇌ 6-Thioxanthine 5'-monophosphate + NADH + H+  (cytosol)
   Genes: aps:CFPG_756

Subsystem: Drug metabolism - other enzymes